# Pyrimidine metabolism - Rhodococcus sp. WB1
KEGG pathway rhow00240
Organism: Rhodococcus sp. WB1 (Prokaryotes > Bacteria > Actinomycetota > Rhodococcus)
Projected from a reference pathway through KEGG orthologs, so not all of it need apply to this organism.
Class: Metabolism > Nucleotide metabolism

Pyrimidine deoxyribonucleotide biosynthesis, UDP => dTTP (module M00938, complete in this genome):
Step 1: UDP => dUDP. dUDP + Thioredoxin disulfide + H2O <=> Thioredoxin + UDP (R02018, EC 1.17.4.1). Catalysed by ribonucleoside-diphosphate reductase alpha chain: A4U64_04390, A4U64_08130; ribonucleoside-diphosphate reductase beta chain: A4U64_08135, A4U64_24385.
Step 2: dUDP <=> dUTP. ATP + dUDP <=> ADP + dUTP (R02331, EC 2.7.4.6). Catalysed by nucleoside-diphosphate kinase: A4U64_13610.
Step 3: dUTP => dUMP. dUTP + H2O <=> dUMP + Diphosphate (R02100, EC 3.6.1.23). Catalysed by dUTP diphosphatase: A4U64_12495.
Step 4: dUMP => dTMP. dUMP + 5,10-Methylenetetrahydrofolate <=> Dihydrofolate + dTMP (R02101, EC 2.1.1.45). Catalysed by thymidylate synthase: A4U64_17840. Alternatively: 5,10-Methylenetetrahydrofolate + dUMP + NADPH + H+ <=> Tetrahydrofolate + dTMP + NADP+ (R06613, EC 2.1.1.148). Catalysed by thymidylate synthase (FAD): thyX (A4U64_12925).
Step 5: dTMP => dTDP. ATP + dTMP <=> ADP + dTDP (R02094, EC 2.7.4.9). Catalysed by dTMP kinase: A4U64_07535.
Step 6: dTDP <=> dTTP. ATP + dTDP <=> ADP + dTTP (R02093, EC 2.7.4.6). Catalysed by nucleoside-diphosphate kinase: A4U64_13610.

Pyrimidine ribonucleotide biosynthesis, UMP => UDP/UTP,CDP/CTP (module M00052, complete in this genome):
Step 1: UMP <=> UDP. ATP + UMP <=> ADP + UDP (R00158, EC 2.7.4.22). Catalysed by uridylate kinase: A4U64_13220.
Step 2: UDP <=> UTP. ATP + UDP <=> ADP + UTP (R00156, EC 2.7.4.6). Catalysed by nucleoside-diphosphate kinase: A4U64_13610.
Step 3: UTP => CTP. ATP + UTP + Ammonia <=> ADP + Orthophosphate + CTP (R00571, EC 6.3.4.2). Catalysed by CTP synthase: A4U64_10565. Alternatively: ATP + UTP + L-Glutamine + H2O <=> ADP + Orthophosphate + CTP + L-Glutamate (R00573, EC 6.3.4.2). Catalysed by CTP synthase: A4U64_10565.
Step 4: CTP <=> CDP. ATP + CDP <=> ADP + CTP (R00570, EC 2.7.4.6). Catalysed by nucleoside-diphosphate kinase: A4U64_13610.

Deoxyribonucleotide biosynthesis, ADP/GDP/CDP/UDP => dATP/dGTP/dCTP/dUTP (module M00053, complete in this genome):
Step 1: ADP => dADP. dADP + Thioredoxin disulfide + H2O <=> Thioredoxin + ADP (R02017, EC 1.17.4.1). Catalysed by ribonucleoside-diphosphate reductase alpha chain: A4U64_04390, A4U64_08130; ribonucleoside-diphosphate reductase beta chain: A4U64_08135, A4U64_24385.
Step 2: dADP => dATP. ATP + dADP <=> ADP + dATP (R01137, EC 2.7.4.6). Catalysed by nucleoside-diphosphate kinase: A4U64_13610.
Step 3: New starting compound: GDP => dGDP. dGDP + Thioredoxin disulfide + H2O <=> GDP + Thioredoxin (R02019, EC 1.17.4.1). Catalysed by ribonucleoside-diphosphate reductase alpha chain: A4U64_04390, A4U64_08130; ribonucleoside-diphosphate reductase beta chain: A4U64_08135, A4U64_24385.
Step 4: dGDP => dGTP. ATP + dGDP <=> ADP + dGTP (R01857, EC 2.7.4.6). Catalysed by nucleoside-diphosphate kinase: A4U64_13610.
Step 5: New starting compound: CDP => dCDP. dCDP + Thioredoxin disulfide + H2O <=> Thioredoxin + CDP (R02024, EC 1.17.4.1). Catalysed by ribonucleoside-diphosphate reductase alpha chain: A4U64_04390, A4U64_08130; ribonucleoside-diphosphate reductase beta chain: A4U64_08135, A4U64_24385.
Step 6: dCDP <=> dCTP. ATP + dCDP <=> ADP + dCTP (R02326, EC 2.7.4.6). Catalysed by nucleoside-diphosphate kinase: A4U64_13610.
Step 7: New starting compound: UDP => dUDP. Reaction R02018 (A4U64_04390, A4U64_08130, A4U64_08135, A4U64_24385), as in step 1 of module M00938.
Step 8: dUDP <=> dUTP. Reaction R02331 (A4U64_13610), as in step 2 of module M00938.

De novo pyrimidine biosynthesis, glutamine (+ PRPP) => UMP (module M00051, partly present):
Step 1: L-Glutamine => Carbamoyl phosphate. 2 ATP + L-Glutamine + HCO3- + H2O <=> 2 ADP + Orthophosphate + L-Glutamate + Carbamoyl phosphate (R00575, EC 6.3.5.5). Catalysed by carbamoyl-phosphate synthase large subunit: A4U64_11725; carbamoyl-phosphate synthase small subunit: A4U64_11730.
Step 2: Carbamoyl phosphate => N-Carbamoyl-L-aspartate. Carbamoyl phosphate + L-Aspartate <=> Orthophosphate + N-Carbamoyl-L-aspartate (R01397, EC 2.1.3.2). Catalysed by aspartate carbamoyltransferase catalytic subunit: A4U64_11745.
Step 3: N-Carbamoyl-L-aspartate <=> (S)-Dihydroorotate. (S)-Dihydroorotate + H2O <=> N-Carbamoyl-L-aspartate (R01993, EC 3.5.2.3). Catalysed by dihydroorotase: pyrC (A4U64_11740).
Step 4: (S)-Dihydroorotate <=> Orotate. (S)-Dihydroorotate + Fumarate <=> Orotate + Succinate (R01867, EC 1.3.98.1). Catalysed by dihydroorotate dehydrogenase (fumarate): A4U64_01015. Alternatively: (S)-Dihydroorotate + Quinone <=> Orotate + Hydroquinone (R01868, EC 1.3.5.2). Catalysed by dihydroorotate dehydrogenase: A4U64_11280.
Step 5: Orotate + 5-Phospho-alpha-D-ribose 1-diphosphate <=> Orotidine 5'-phosphate. Orotidine 5'-phosphate + Diphosphate <=> Orotate + 5-Phospho-alpha-D-ribose 1-diphosphate (R01870, EC 2.4.2.10). Catalysed by orotate phosphoribosyltransferase: A4U64_04080.
Step 6: Orotidine 5'-phosphate => UMP. Orotidine 5'-phosphate <=> UMP + CO2 (R00965, EC 4.1.1.23). Catalysed by orotidine-5'-phosphate decarboxylase: A4U64_11720.

Further reactions:
  (Z)-3-Ureidoacrylate peracid => (Z)-3-Peroxyaminoacrylate. (Z)-3-Ureidoacrylate peracid + H2O <=> (Z)-3-Peroxyaminoacrylate + Carbamate (R09947, EC 3.5.1.110). Catalysed by ureidoacrylate peracid hydrolase: A4U64_08700.
  Uracil => UMP. UMP + Diphosphate <=> Uracil + 5-Phospho-alpha-D-ribose 1-diphosphate (R00966, EC 2.4.2.9). Catalysed by uracil phosphoribosyltransferase: A4U64_07145; pyrimidine operon attenuation protein / uracil phosphoribosyltransferase: A4U64_11750.
  UMP => Uridine. UMP + H2O <=> Uridine + Orthophosphate (R00963, EC 3.1.3.5). Catalysed by 5'-nucleotidase: A4U64_23010; 5'-nucleotidase: A4U64_04460; 5'/3'-nucleotidase: A4U64_05040.
  Uracil <=> Pseudouridine 5'-phosphate. Uracil + D-Ribose 5-phosphate <=> Pseudouridine 5'-phosphate + H2O (R01055, EC 4.2.1.70). Catalysed by pseudouridylate synthase: A4U64_15405.
  dUMP => dUDP. ATP + dUMP <=> ADP + dUDP (R02098, EC 2.7.4.9). Catalysed by dTMP kinase: A4U64_07535.
  dUMP => Deoxyuridine. dUMP + H2O <=> Deoxyuridine + Orthophosphate (R02102, EC 3.1.3.5). Catalysed by 5'-nucleotidase: A4U64_23010; 5'-nucleotidase: A4U64_04460; 5'/3'-nucleotidase: A4U64_05040.
  Deoxyuridine <=> Uracil. Deoxyuridine + Orthophosphate <=> Uracil + 2-Deoxy-D-ribose 1-phosphate (R02484, EC 2.4.2.4). Catalysed by thymidine phosphorylase: A4U64_07070.
  dTMP => Thymidine. dTMP + H2O <=> Thymidine + Orthophosphate (R01569, EC 3.1.3.5). Catalysed by 5'-nucleotidase: A4U64_23010; 5'-nucleotidase: A4U64_04460; 5'/3'-nucleotidase: A4U64_05040.
  Thymidine <=> Thymine + 2-Deoxy-D-ribose 1-phosphate. Thymidine + Orthophosphate <=> Thymine + 2-Deoxy-D-ribose 1-phosphate (R01570, EC 2.4.2.4). Catalysed by thymidine phosphorylase: A4U64_07070.
  dTTP => dTMP. dTTP + H2O <=> dTMP + Diphosphate (R11323, EC 3.6.1.9, 3.6.1.-). Catalysed by nucleoside triphosphate diphosphatase: A4U64_17190; nucleoside triphosphate pyrophosphatase: A4U64_07370.
  Ureidoacrylate => Aminoacrylate + Carbamate. Ureidoacrylate + H2O <=> Aminoacrylate + Carbamate (R09980, EC 3.5.1.110). Catalysed by ureidoacrylate peracid hydrolase: A4U64_08700.
  UTP => UMP. UTP + H2O <=> UMP + Diphosphate (R00662, EC 3.6.1.9, 3.6.1.-). Catalysed by nucleoside triphosphate diphosphatase: A4U64_17190; nucleoside triphosphate pyrophosphatase: A4U64_07370.
  CTP => CMP. CTP + H2O <=> CMP + Diphosphate (R00515, EC 3.6.1.9, 3.6.1.-). Catalysed by nucleoside triphosphate diphosphatase: A4U64_17190; nucleoside triphosphate pyrophosphatase: A4U64_07370.
  Cytosine => Uracil. Cytosine + H2O <=> Uracil + Ammonia (R00974, EC 3.5.4.1). Catalysed by cytosine/creatinine deaminase: A4U64_11955.
  CMP => Cytidine. CMP + H2O <=> Cytidine + Orthophosphate (R00511, EC 3.1.3.5). Catalysed by 5'-nucleotidase: A4U64_23010; 5'-nucleotidase: A4U64_04460; 5'/3'-nucleotidase: A4U64_05040.
  CMP <=> CDP. ATP + CMP <=> ADP + CDP (R00512, EC 2.7.4.25). Catalysed by CMP/dCMP kinase: A4U64_10600.
  dCMP => Deoxycytidine. dCMP + H2O <=> Deoxycytidine + Orthophosphate (R01664, EC 3.1.3.5). Catalysed by 5'-nucleotidase: A4U64_23010; 5'-nucleotidase: A4U64_04460; 5'/3'-nucleotidase: A4U64_05040.
  dCMP <=> dCDP. ATP + dCMP <=> ADP + dCDP (R01665, EC 2.7.4.25). Catalysed by CMP/dCMP kinase: A4U64_10600.
  2'-Deoxy-5-hydroxymethylcytidine-5'-diphosphate => 2'-Deoxy-5-hydroxymethylcytidine-5'-triphosphate. 2'-Deoxy-5-hydroxymethylcytidine-5'-diphosphate + ATP <=> 2'-Deoxy-5-hydroxymethylcytidine-5'-triphosphate + ADP (R00139, EC 2.7.4.6). Catalysed by nucleoside-diphosphate kinase: A4U64_13610.
  Deoxycytidine => Deoxyuridine. Deoxycytidine + H2O <=> Deoxyuridine + Ammonia (R02485, EC 3.5.4.5). Catalysed by cytidine deaminase: A4U64_07065.
  dCTP => dUTP. dCTP + H2O <=> dUTP + Ammonia (R02325, EC 3.5.4.13). Catalysed by dCTP deaminase: A4U64_03030.
  Cytidine => Uridine. Cytidine + H2O <=> Uridine + Ammonia (R01878, EC 3.5.4.5). Catalysed by cytidine deaminase: A4U64_07065.
  5-Methylcytosine => Thymine. 5-Methylcytosine + H2O <=> Thymine + Ammonia (R01411, EC 3.5.4.1). Catalysed by cytosine/creatinine deaminase: A4U64_11955.
  3'-UMP => Uridine. 3'-UMP + H2O <=> Uridine + Orthophosphate (R01877, EC 3.1.3.6). Catalysed by 5'/3'-nucleotidase: A4U64_05040.
  3'-CMP => Cytidine. 3'-CMP + H2O <=> Cytidine + Orthophosphate (R02370, EC 3.1.3.6). Catalysed by 5'/3'-nucleotidase: A4U64_05040.

Other genes on the map:
  A4U64_15005: pyrimidine utilization protein

Modules complete in this genome:
  Pyrimidine ribonucleotide biosynthesis, UMP => UDP/UTP,CDP/CTP (M00052)
  Deoxyribonucleotide biosynthesis, ADP/GDP/CDP/UDP => dATP/dGTP/dCTP/dUTP (M00053)
  Pyrimidine deoxyribonucleotide biosynthesis, UDP => dTTP (M00938)
